Glycerophospholipid metabolism in Azobacteroides pseudotrichonymphae genomovar. CFP2
Subsystem of Path2Models BMID000000141233, a genome-scale metabolic model of Azobacteroides pseudotrichonymphae genomovar. CFP2. It holds 7 reactions and 5 genes.
The model assigns no subsystems; reactions are grouped by the KEGG pathway of their KEGG reaction, so a group may be only a fragment of its pathway. Arrows are two-way because the pipeline did not curate directions.

- H(+) + CMP + 3-sn-phosphatidyl-L-serine <-> a CDP-diacylglycerol + L-serine in the intracellular. CDP-diacylglycerol:L-serine 3-phosphatidyltransferase (EC 2.7.8.8), encoded by CFPG_642. KEGG R01800.
- H(+) + diphosphate(3-) + a CDP-diacylglycerol <-> H(+) + a 1,2-diacylglycerol-3-phosphate + CTP(3-) in the intracellular. CTP:phosphatidate cytidyltransferase (EC 2.7.7.41), encoded by CFPG_588. KEGG R01799.
- a 1,2-diacylglycerol-3-phosphate + CoA <-> 1-acyl-sn-glycerol 3-phosphate + acyl-CoA in the intracellular. acyl-CoA:1-acyl-sn-glycerol-3-phosphate 2-O-acyltransferase (EC 2.3.1.51), encoded by CFPG_635. KEGG R02241.
- ethanolamine + 3-sn-phosphatidyl-L-serine <-> sn-glycero-3-phosphoethanolamine zwitterion + L-serine in the intracellular. L-1-phosphatidylethanolamine:L-serine phosphatidyltransferase (EC 2.7.8.29), encoded by CFPG_540. KEGG R07376.
- H(+) + 3-sn-phosphatidyl-L-serine <-> CO(2) + sn-glycero-3-phosphoethanolamine zwitterion in the intracellular. Phsophatidyl-L-serine carboxy-lyase (EC 4.1.1.65), encoded by CFPG_540. KEGG R02055.
- H(+) + NADH(2-) + glycerone phosphate <-> sn-glycerol 3-phosphate(2-) + NAD(+) in the intracellular. sn-Glycerol-3-phosphate:NAD+ 2-oxidoreductase (EC 1.1.1.261, 1.1.1.8, 1.1.1.94), encoded by CFPG_625. KEGG R00842.
- H(+) + NADPH + glycerone phosphate <-> NADP(+) + sn-glycerol 3-phosphate(2-) in the intracellular. sn-Glycerol-3-phosphate:NADP+ 2-oxidoreductase (EC 1.1.1.261, 1.1.1.94), encoded by CFPG_625. KEGG R00844.

Genes: CFPG_642, CFPG_635, CFPG_625, CFPG_588, CFPG_540